Model Exported from COBRA Toolbox (hongzhonglu/yeast_GEM_multi_omics_analysis): Glycolysis / gluconeogenesis
Organism: Saccharomyces cerevisiae S288C
25 reactions and 41 genes.

1. mitochondrial alcohol dehydrogenase
   acetaldehyde + H+ + NADH → ethanol + NAD  (cytoplasm)
   Genes: ADH4 [YGL256W] or ADH3 [YMR083W]

2. aldehyde dehydrogenase (acetylaldehyde, NAD)
   acetaldehyde + H2O + NAD → acetate + 2 H+ + NADH  (cytoplasm)
   Genes: ALD4 [YOR374W]

3. D-fructose 1-phosphate D-glyceraldehyde-3-phosphate-lyase
   D-fructose 1-phosphate ⇌ D-glyceraldehyde + dihydroxyacetone phosphate  (cytoplasm)
   Genes: FBA1 [YKL060C]

4. fructose-bisphosphate aldolase
   D-fructose 1,6-bisphosphate ⇌ dihydroxyacetone phosphate + glyceraldehyde 3-phosphate  (cytoplasm)
   Genes: FBA1 [YKL060C]

5. sedoheptulose 1,7-bisphosphate D-glyceraldehyde-3-phosphate-lyase
   sedoheptulose 1,7-bisphosphate ⇌ D-erythrose 4-phosphate + dihydroxyacetone phosphate  (cytoplasm)
   Genes: FBA1 [YKL060C]

6. triose-phosphate isomerase
   dihydroxyacetone phosphate ⇌ glyceraldehyde 3-phosphate  (cytoplasm)
   Genes: TPI1 [YDR050C]

7. glyceraldehyde-3-phosphate dehydrogenase
   glyceraldehyde 3-phosphate + NAD + phosphate ⇌ 1,3-bisphospho-D-glycerate + H+ + NADH  (cytoplasm)
   Genes: TDH3 [YGR192C] or TDH1 [YJL052W] or TDH2 [YJR009C]

8. diphosphoglyceromutase
   1,3-bisphospho-D-glycerate ⇌ 2,3-bisphospho-D-glyceric acid + H+  (cytoplasm)
   Genes: GPM1 [YKL152C]

9. phosphoglycerate kinase
   1,3-bisphospho-D-glycerate + ADP ⇌ 3-phosphonato-D-glycerate(3-) + ATP  (cytoplasm)
   Genes: PGK1 [YCR012W]

10. phosphoglycerate mutase
   3-phosphonato-D-glycerate(3-) ⇌ 2-phospho-D-glyceric acid  (cytoplasm)
   Genes: YOR283W or GPM1 [YKL152C]

11. enolase
   2-phospho-D-glyceric acid ⇌ H2O + phosphoenolpyruvate  (cytoplasm)
   Genes: ERR2 [YPL281C] or ENO1 [YGR254W] or ENO2 [YHR174W] or ERR3 [YMR323W] or ERR1 [YOR393W]

12. pyruvate kinase
   ADP + H+ + phosphoenolpyruvate → ATP + pyruvate  (cytoplasm)
   Genes: CDC19 [YAL038W] or PYK2 [YOR347C]

13. pyruvate decarboxylase
   H+ + pyruvate → acetaldehyde + CO2  (cytoplasm)
   Genes: PDC6 [YGR087C] or PDC1 [YLR044C] or PDC5 [YLR134W]

14. aldehyde dehydrogenase (acetaldehyde, NADP)
   acetaldehyde + H2O + NADP(+) → acetate + 2 H+ + NADPH  (cytoplasm)
   Genes: ALD6 [YPL061W]

15. pyruvate decarboxylase (acetoin-forming)
   acetaldehyde + H+ + pyruvate → (R)-acetoin + CO2  (cytoplasm)
   Genes: PDC6 [YGR087C] or PDC1 [YLR044C] or PDC5 [YLR134W]

16. alcohol dehydrogenase, (acetaldehyde to ethanol)
   acetaldehyde + H+ + NADH → ethanol + NAD  (cytoplasm)
   Genes: ADH5 [YBR145W] or ADH1 [YOL086C]

17. acetaldehyde dehydrogenase
   acetaldehyde + H2O + NAD → acetate + 2 H+ + NADH  (cytoplasm)
   Genes: HFD1 [YMR110C] or ALD2 [YMR170C] or ALD5 [YER073W] or ALD4 [YOR374W]
   Note: MetaNetX ID curated (PR #220) | KEGG ID curated (PR #220) | model.S(601,851) curated (PR #222)

18. hexokinase (D-fructose:ATP)
   ATP + D-fructose → ADP + D-fructose 6-phosphate + H+  (cytoplasm)
   Genes: NGK1 [YLR446W] or HXK1 [YFR053C] or HXK2 [YGL253W]

19. glucose-6-phosphate isomerase
   D-glucose 6-phosphate ⇌ D-fructose 6-phosphate  (cytoplasm)
   Genes: PGI1 [YBR196C]
   Note: alternative MetaNetX ID MNXR130328 (PR #220)

20. phosphofructokinase
   ATP + D-fructose 6-phosphate → ADP + D-fructose 1,6-bisphosphate + H+  (cytoplasm)
   Genes: PFK1 [YGR240C] and PFK2 [YMR205C]

21. hexokinase (D-glucose:ATP)
   ATP + D-glucose → ADP + D-glucose 6-phosphate + H+  (cytoplasm)
   Genes: NGK1 [YLR446W] or GLK1 [YCL040W] or HXK1 [YFR053C] or HXK2 [YGL253W] or EMI2 [YDR516C]

22. hexokinase (D-mannose:ATP)
   ATP + D-mannose → ADP + D-mannose 6-phosphate + H+  (cytoplasm)
   Genes: NGK1 [YLR446W] or HXK1 [YFR053C] or HXK2 [YGL253W]

23. phosphofructokinase (s7p)
   ATP + sedoheptulose 7-phosphate → ADP + H+ + sedoheptulose 1,7-bisphosphate  (cytoplasm)
   Genes: PFK1 [YGR240C] and PFK2 [YMR205C]

24. pyruvate dehydrogenase
   CoA + NAD + pyruvate → acetyl-CoA + CO2 + NADH  (cytoplasm)
   Genes: PDB1 [YBR221C] and PDA1 [YER178W] and LPD1 [YFL018C] and PDX1 [YGR193C] and LAT1 [YNL071W]

25. alpha-D-Glucose 6-phosphate ketol-isomerase
   alpha-D-Glucose 6-phosphate ⇌ beta-D-Glucose 6-phosphate  (cytoplasm)
   Genes: YMR099C
   Note: added after new annotation (PR #142)